Histidine metabolism in Clostridium bifermentans ATCC 19299
Subsystem of AGORA2 Clostridium bifermentans ATCC 19299, a genome-scale metabolic model of Clostridium bifermentans ATCC 19299, version 2.01. It holds 6 reactions and 8 genes.

1. Histidase (HISD), EC 4.3.1.3
   L-histidine -> Ammonium + Urocanate  (cytosol)
   Genes: g.208271.CDS.710
   MetaNetX MNXR83116

2. Urocanase (URCN), EC 4.2.1.49
   H2O + Urocanate -> 4-Imidazolone-5-propanoate  (cytosol)
   Genes: g.208271.CDS.750 or g.208271.CDS.2017
   KEGG R02914; MetaNetX MNXR105150

3. Imidazolonepropionase (IZPN), EC 3.5.2.7
   4-Imidazolone-5-propanoate + H2O -> N-Formimidoyl-L-glutamate + H+  (cytosol)
   Genes: g.208271.CDS.410 or g.208271.CDS.534
   Rhea 23663; KEGG R02288; MetaNetX MNXR100896

4. formimidoylglutamase (FGLU), EC 3.5.3.8
   N-Formimidoyl-L-glutamate + H2O + H+ -> Formamide + L-glutamate  (cytosol)
   Genes: g.208271.CDS.757
   MetaNetX MNXR33152

5. histidinol-phosphatase (HISTP), EC 3.1.3.15
   H2O + L-Histidinol phosphate -> L-Histidinol + phosphate  (cytosol)
   Genes: g.208271.CDS.210
   MetaNetX MNXR2969

6. Imidazole Acetaldeyde Dehydrogenase (IMACTD), EC 1.2.1.3
   H2O + imidazole-4-acetaldehyde + NAD+ -> 2 H+ + imidazol-4-ylacetate + NADH  (cytosol)
   Genes: g.208271.CDS.787
   Rhea 31062; KEGG R04065; MetaNetX MNXR95745